filtered-Reactions.tbl (DriesClose/Validation-PaRMMoSaHN): jasmonic acid biosynthesis
Organism: an organism or community that the file does not name
24 reactions and 2 genes.

1. Succinyl-CoA:acetyl-CoA C-acyltransferase (rxn00598_c0), EC 2.3.1.9, 2.3.1.16
   CoA + 3-Oxoadipyl-CoA => Acetyl-CoA + Succinyl-CoA  (cytosol)
   Genes: OCPOBL_18985

2. acetyl-CoA:propanoyl-CoA 2-C-acetyltransferase (rxn00676_c0), EC 2.3.1.9, 2.3.1.16
   Acetyl-CoA + Propionyl-CoA <=> CoA + 2-Methylacetoacetyl-CoA  (cytosol)
   Genes: OCPOBL_18985

3. butanoyl-CoA:acetyl-CoA C-butanoyltransferase (rxn00874_c0), EC 2.3.1.9, 2.3.1.16
   Acetyl-CoA + Butyryl-CoA <=> CoA + 3-Oxohexanoyl-CoA  (cytosol)
   Genes: OCPOBL_18985

4. Octanoyl-CoA:acetyl-CoA C-acyltransferase (rxn02680_c0), EC 2.3.1.9, 2.3.1.16
   Acetyl-CoA + Octanoyl-CoA <=> CoA + 3-Oxodecanoyl-CoA  (cytosol)
   Genes: OCPOBL_18985

5. myristoyl-CoA:acetylCoA C-myristoyltransferase (rxn02804_c0), EC 2.3.1.9, 2.3.1.16
   Acetyl-CoA + Myristoyl-CoA <=> CoA + 3-Oxopalmitoyl-CoA  (cytosol)
   Genes: OCPOBL_18985

6. Decanoyl-CoA:acetyl-CoA C-acyltransferase (rxn03243_c0), EC 2.3.1.9, 2.3.1.16
   Acetyl-CoA + Decanoyl-CoA <=> CoA + 3-Oxododecanoyl-CoA  (cytosol)
   Genes: OCPOBL_18985

7. Hexanoyl-CoA:acetyl-CoA C-acyltransferase (rxn03248_c0), EC 2.3.1.9, 2.3.1.16
   Acetyl-CoA + Hexanoyl-CoA <=> CoA + 3-Oxooctanoyl-CoA  (cytosol)
   Genes: OCPOBL_18985

8. rxn03796 (rxn03796_c0), EC 2.3.1.9, 2.3.1.16
   CoA + Benzoyl acetyl-CoA <=> H+ + Acetyl-CoA + Benzoyl-CoA  (cytosol)
   Genes: OCPOBL_18985

9. Acyl-CoA:acetyl-CoA C-acyltransferase (rxn05831_c0), EC 2.3.1.9, 2.3.1.16
   Acetyl-CoA + Acyl-CoA <=> CoA + 3-Oxoacyl-CoA  (cytosol)
   Genes: OCPOBL_18985

10. Lauroyl-CoA:acetyl-CoA C-acyltransferase (rxn06510_c0), EC 2.3.1.9, 2.3.1.16
   Acetyl-CoA + Lauroyl-CoA <=> CoA + 3-Oxotetradecanoyl-CoA  (cytosol)
   Genes: OCPOBL_18985

11. rxn07681 (rxn07681_c0), EC 2.3.1.9, 2.3.1.16
   Acetyl-CoA + OPC6-CoA <=> CoA + 3-Oxo-OPC8-CoA  (cytosol)
   Genes: OCPOBL_18985

12. rxn07685 (rxn07685_c0), EC 2.3.1.9, 2.3.1.16
   Acetyl-CoA + OPC4-CoA <=> CoA + 3-Oxo-OPC6-CoA  (cytosol)
   Genes: OCPOBL_18985

13. rxn07689 (rxn07689_c0), EC 2.3.1.9, 2.3.1.16
   Acetyl-CoA + (+)-7-Isojasmonic acid CoA <=> CoA + 3-Oxo-OPC4-CoA  (cytosol)
   Genes: OCPOBL_18985

14. rxn07727 (rxn07727_c0), EC 2.3.1.9, 2.3.1.16
   Acetyl-CoA + (4Z,7Z,10Z,13Z,16Z,19Z)-Docosahexaenoyl-CoA <=> CoA + (6Z,9Z,12Z,15Z,18Z,21Z)-3-Oxotetracosahexa-6,9,12,15,18,21-enoyl-CoA  (cytosol)
   Genes: OCPOBL_18985

15. rxn07743 (rxn07743_c0), EC 2.3.1.9, 2.3.1.16
   Acetyl-CoA + (4Z,7Z,10Z,13Z,16Z)-Docosapentaenoyl-CoA <=> CoA + (6Z,9Z,12Z,15Z,18Z)-3-Oxotetracosapenta-6,9,12,15,18-enoyl-CoA  (cytosol)
   Genes: OCPOBL_18985

16. 7-methyl-3-oxo-6-octenoyl-CoA:acetyl-CoA C-acyltransferase (rxn07880_c0), EC 2.3.1.9, 2.3.1.16
   CoA + 7-Methyl-3-oxo-6-octenoyl-CoA <=> Acetyl-CoA + 5-Methylhex-4-enoyl-CoA  (cytosol)
   Genes: OCPOBL_18985

17. 3-methylcrotonyl-CoA:acetyl-CoA C-acyltransferase (rxn07884_c0), EC 2.3.1.9, 2.3.1.16
   CoA + 5-Methyl-3-oxo-4-hexenoyl-CoA <=> H+ + Acetyl-CoA + Dimethylacryloyl-CoA  (cytosol)
   Genes: OCPOBL_18985

18. acetyl-CoA C-acyltransferase, putative / 3-ketoacyl-CoA thiolase, putative (rxn03288_c0), EC 2.3.1.9, 2.3.1.16
   CoA + 3alpha,7alpha-Dihydroxy-5beta-24-oxocholestanoyl-CoA => Propionyl-CoA + Chenodeoxyglycocholoyl-CoA  (cytosol)
   Genes: OCPOBL_18985

19. 3-ketoacyl-CoA thiolase (rxn08767_c0), EC 2.3.1.9, 2.3.1.16
   CoA + 3-Oxostearoyl-CoA => H+ + Acetyl-CoA + Palmitoyl-CoA  (cytosol)
   Genes: OCPOBL_18985

20. acyl-CoA oxidase (hexadecanoyl-CoA), peroxisomal (rxn09476_c0), EC 1.3.3.6
   O2 + Palmitoyl-CoA => H2O2 + (2E)-Hexadecenoyl-CoA  (cytosol)
   Genes: OCPOBL_03355

21. acyl-CoA oxidase (octadecanoyl-CoA), peroxisomal (rxn09475_c0), EC 1.3.3.6
   H+ + O2 + strcoa => H2O2 + (2E)-Octadecenoyl-CoA  (cytosol)
   Genes: OCPOBL_03355

22. acyl-CoA oxidase (rxn09477_c0), EC 1.3.3.6
   O2 + Myristoyl-CoA => H2O2 + (2E)-Tetradecenoyl-CoA  (cytosol)
   Genes: OCPOBL_03355

23. acyl-CoA oxidase (dodecanoyl-CoA), peroxisomal (rxn09478_c0), EC 1.3.3.6
   O2 + Lauroyl-CoA => H2O2 + (2E)-Dodecenoyl-CoA  (cytosol)
   Genes: OCPOBL_03355

24. acyl-CoA oxidase (decanoyl-CoA), peroxisomal (rxn09479_c0), EC 1.3.3.6
   O2 + Decanoyl-CoA => H2O2 + (2E)-Decenoyl-CoA  (cytosol)
   Genes: OCPOBL_03355

Genes: OCPOBL_18985, OCPOBL_03355